Naphthalene degradation in Aeromonas salmonicida (strain A449)
Subsystem of Path2Models BMID000000140875, a genome-scale metabolic model of Aeromonas salmonicida (strain A449). It holds 2 reactions and 4 genes.
The model assigns no subsystems; reactions are grouped by the KEGG pathway of their KEGG reaction, so a group may be only a fragment of its pathway. Arrows are two-way because the pipeline did not curate directions.

- H(+) + NADH(2-) + 1-naphthaldehyde ⇌ (1-naphthyl)methanol + NAD(+) in the intracellular. 1-hydroxymethylnaphthalene:NAD+ oxidoreductase (EC 1.1.1.1), encoded by ASA_1695 or ASA_2860 or ASA_2902 or ASA_4180.
- H(+) + NADH(2-) + 2-naphthaldehyde ⇌ (2-naphthyl)methanol + NAD(+) in the intracellular. (2-naphthyl)methanol:NAD+ oxidoreductase (EC 1.1.1.1, 1.1.1.90), encoded by ASA_1695 or ASA_2860 or ASA_2902 or ASA_4180.